AGORA2 Bacillus subtilis BSn5: Fatty acid oxidation
Organism: Bacillus subtilis BSn5
8 reactions and 9 genes.

- Acetyl-CoA + Butanoyl-CoA ⇌ 3-Oxohexanoyl-CoA + CoA in the cytosol. acetyl-CoA C-acyltransferase (butanoyl-CoA) (r) (EC 2.3.1.16), encoded by BSN5_RS02590 or (BSN5_RS17430 or BSN5_RS07390) or (BSN5_RS07390 or BSN5_RS17430).
- Acetyl-CoA + Hexanoyl-CoA (n-C6:0CoA) ⇌ 3-Oxooctanoyl-CoA + CoA in the cytosol. acetyl-CoA C-acyltransferase (hexanoyl-CoA) (r) (EC 2.3.1.16), encoded by BSN5_RS02590 or (BSN5_RS17430 or BSN5_RS07390).
- Acetyl-CoA + Octanoyl-CoA (n-C8:0CoA) ⇌ 3-Oxodecanoyl-CoA + CoA in the cytosol. acetyl-CoA C-acyltransferase (octanoyl-CoA) (r) (EC 2.3.1.16), encoded by BSN5_RS02590 or (BSN5_RS07390 or BSN5_RS17430).
- Acetyl-CoA + Decanoyl-CoA (n-C10:0CoA) ⇌ 3-Oxododecanoyl-CoA + CoA in the cytosol. acetyl-CoA C-acyltransferase (decanoyl-CoA) (r) (EC 2.3.1.16), encoded by BSN5_RS02590 or (BSN5_RS07390 or BSN5_RS17430).
- Acetyl-CoA + Dodecanoyl-CoA (n-C12:0CoA) ⇌ 3-Oxotetradecanoyl-CoA + CoA in the cytosol. acetyl-CoA C-acyltransferase (dodecanoyl-CoA) (r) (EC 2.3.1.16), encoded by BSN5_RS02590 or (BSN5_RS07390 or BSN5_RS17430).
- Acetyl-CoA + Tetradecanoyl-CoA (n-C14:0CoA) ⇌ 3-oxopalmitoyl-CoA(4-) + CoA in the cytosol. acetyl-CoA C-acyltransferase (tetradecanoyl-CoA) (r) (EC 2.3.1.16), encoded by BSN5_RS02590 or (BSN5_RS17430 or BSN5_RS07390).
- acyl carrier protein + Acetyl-CoA ⇌ Acetyl-ACP + CoA in the cytosol. Acetyl Coenzyme A Acp Transacylase (EC 2.3.1.38), encoded by BSN5_RS17940 and BSN5_RS17945.
- acyl carrier protein + Malonyl-CoA ⇌ CoA + Malonyl-[acyl-carrier protein] in the cytosol. Malonyl Coenzyme A-Acp Transacylase (EC 2.3.1.85), encoded by BSN5_RS20395 or BSN5_RS21015 or BSN5_RS21005 or BSN5_RS21010.